Lactobacillus gasseri DSM 14869 (Tjmoutinho/Lactobacillus): Primary bile acid biosynthesis
Organism: Lactobacillus gasseri DSM 14869
6 reactions and 2 genes.
The model file names no subsystems; reactions are grouped by the subsystem or pathway that their identifiers have in BiGG, VMH, KEGG or MetaCyc, so a group may be only a fragment of its pathway.

1. chenodeoxycholoyltaurine amidohydrolase (rxn02796_c), EC 3.5.1.24, 3.5.1.74
   H2O + Taurochenodeoxycholate <=> Taurine + Chenodiol  (cytosol)
   Genes: 1380360_._3_._peg_._48

2. Taurocholate amidohydrolase (rxn02015_c), EC 3.5.1.24
   H2O + Taurocholate <=> Taurine + Cholate  (cytosol)
   Genes: 1380360_._3_._peg_._48

3. Glycocholate amidohydrolase (rxn04068_c), EC 3.5.1.24
   H2O + Glycocholate <=> Glycine + Cholate  (cytosol)
   Genes: 1380360_._3_._peg_._48

4. Glycochenodeoxycholate amidohydrolase (rxn02795_c), EC 3.5.1.24
   H2O + Glycochenodeoxycholate <=> Glycine + Chenodiol  (cytosol)
   Genes: 1380360_._3_._peg_._48

5. 3alpha,7alpha,12alpha-trihydroxy-5beta-cholanoyl-CoA:propanoyl-CoA C-acyltransferase (rxn02639_c), EC 2.3.1.176
   Propionyl-CoA + Choloyl-CoA <=> CoA + 3alpha,7alpha,12alpha-Trihydroxy-5beta-24-oxocholestanoyl-CoA  (cytosol)
   Genes: 1380360_._3_._peg_._590

6. Propanoyl-CoA:acetyl-CoA C-acyltransferase (rxn14138_c), EC 2.3.1.176
   Propionyl-CoA + Chenodeoxycholoyl-CoA <=> CoA + 3alpha,7alpha-Dihydroxy-5beta-24-oxocholestanoyl-CoA  (cytosol)
   Genes: 1380360_._3_._peg_._590

Genes: 1380360_._3_._peg_._48, 1380360_._3_._peg_._590